Metabolic pathways - Mycobacterium sp. KMS (part 9 of 9)
KEGG pathway mkm01100
Organism: Mycobacterium sp. KMS (Prokaryotes > Bacteria > Actinomycetota > Mycobacterium)
The steps and any description are KEGG's general ones. This genome's genes are matched to them by orthology.

[Further reactions]
O-Acetyl-L-homoserine <=> L-Homocysteine. O-Acetyl-L-homoserine + Thiosulfate + Thioredoxin + H+ <=> L-Homocysteine + Sulfite + Thioredoxin disulfide + Acetate (R02026). Catalysed by cystathionine gamma-synthase: Mkms_4221; O-acetylhomoserine (thiol)-lyase: Mkms_1225.
Imidazole-4-acetaldehyde <=> Imidazole-4-acetate. Imidazole-4-acetaldehyde + NAD+ + H2O <=> Imidazole-4-acetate + NADH + H+ (R04065, EC 1.2.1.3). Catalysed by aldehyde dehydrogenase (NAD+): Mkms_0099, Mkms_0227, Mkms_0317, Mkms_1828, Mkms_2054, Mkms_2587, Mkms_3749, Mkms_4482, Mkms_4666.
N-Methylhistamine <=> Methylimidazole acetaldehyde. N-Methylhistamine + H2O + Oxygen <=> Methylimidazole acetaldehyde + Ammonia + Hydrogen peroxide (R04674, EC 1.4.3.4). Catalysed by monoamine oxidase: Mkms_1580.
Nicotinamide-beta-riboside <=> Nicotinamide. Nicotinamide-beta-riboside + Orthophosphate <=> Nicotinamide + alpha-D-Ribose 1-phosphate (R02294, EC 2.4.2.1). Catalysed by purine-nucleoside phosphorylase: Mkms_1261.
Nicotinamide-beta-riboside <=> Nicotinamide D-ribonucleotide. Nicotinamide D-ribonucleotide + H2O <=> Nicotinamide-beta-riboside + Orthophosphate (R02323, EC 3.1.3.5). Catalysed by 5'-nucleotidase: Mkms_2021.
Nicotinamide D-ribonucleotide <=> NAD+. NAD+ + H2O <=> AMP + Nicotinamide D-ribonucleotide (R00103, EC 3.6.1.22, 3.6.1.9). Catalysed by NAD+ diphosphatase: Mkms_1425; nucleoside triphosphate diphosphatase: Mkms_4330.
Nicotinamide D-ribonucleotide <=> NAD+. ATP + Nicotinamide D-ribonucleotide <=> Diphosphate + NAD+ (R00137, EC 2.7.7.18). Catalysed by nicotinate-nucleotide adenylyltransferase: Mkms_3603.
Nicotinamide D-ribonucleotide <=> Nicotinate D-ribonucleotide. Nicotinamide D-ribonucleotide + H2O <=> Nicotinate D-ribonucleotide + Ammonia (R02322, EC 3.5.1.42). Catalysed by nicotinamide-nucleotide amidase: Mkms_2170.
L-Rhamnose <=> L-Rhamnulose (R02437, EC 5.3.1.14). Catalysed by L-rhamnose isomerase / sugar isomerase: Mkms_4478.
L-Rhamnulose <=> L-Rhamnulose 1-phosphate. ATP + L-Rhamnulose <=> ADP + L-Rhamnulose 1-phosphate (R03014, EC 2.7.1.5). Catalysed by rhamnulokinase: Mkms_4476.
Deoxycytidine <=> Deoxyuridine. Deoxycytidine + H2O <=> Deoxyuridine + Ammonia (R02485, EC 3.5.4.5). Catalysed by cytidine deaminase: Mkms_1248.
Deoxyuridine <=> dUMP. dUMP + H2O <=> Deoxyuridine + Orthophosphate (R02102, EC 3.1.3.5). Catalysed by 5'-nucleotidase: Mkms_2021.
Deoxyuridine <=> Uracil. Deoxyuridine + Orthophosphate <=> Uracil + 2-Deoxy-D-ribose 1-phosphate (R02484, EC 2.4.2.4, 2.4.2.1). Catalysed by thymidine phosphorylase: Mkms_1249; purine-nucleoside phosphorylase: Mkms_1261.
(R)-S-Lactoylglutathione <=> Methylglyoxal. (R)-S-Lactoylglutathione <=> Glutathione + Methylglyoxal (R02530, EC 4.4.1.5). Catalysed by lactoylglutathione lyase: Mkms_5019.
beta-D-Fructose 6-phosphate <=> alpha-D-Glucose 6-phosphate. alpha-D-Glucose 6-phosphate <=> beta-D-Fructose 6-phosphate (R02740, EC 5.3.1.9). Catalysed by glucose-6-phosphate isomerase: Mkms_4420.
2-Deoxy-D-ribose 5-phosphate <=> D-Glyceraldehyde 3-phosphate. 2-Deoxy-D-ribose 5-phosphate <=> D-Glyceraldehyde 3-phosphate + Acetaldehyde (R01066, EC 4.1.2.4). Catalysed by deoxyribose-phosphate aldolase: Mkms_0659.
2-Deoxy-D-ribose 5-phosphate <=> Deoxyribose. 2-Deoxy-D-ribose 5-phosphate + ADP <=> Deoxyribose + ATP (R02750, EC 2.7.1.15). Catalysed by ribokinase: Mkms_3612.
3-Oxoacyl-[acyl-carrier protein] <=> (3R)-3-Hydroxyacyl-[acyl-carrier protein]. (3R)-3-Hydroxyacyl-[acyl-carrier protein] + NADP+ <=> 3-Oxoacyl-[acyl-carrier protein] + NADPH + H+ (R02767, EC 1.1.1.100). Catalysed by 3-oxoacyl-[acyl-carrier protein] reductase: Mkms_0199, Mkms_0250, Mkms_0852, Mkms_1522, Mkms_1565, Mkms_1804, Mkms_1819, Mkms_1869, Mkms_3451, Mkms_3816, Mkms_4708, Mkms_4778.
UDP-N-acetylmuramoyl-L-alanine <=> UDP-N-acetylmuramoyl-L-alanyl-D-glutamate. ATP + UDP-N-acetylmuramoyl-L-alanine + D-Glutamate <=> ADP + Orthophosphate + UDP-N-acetylmuramoyl-L-alanyl-D-glutamate (R02783, EC 6.3.2.9). Catalysed by UDP-N-acetylmuramoylalanine--D-glutamate ligase: Mkms_3320.
UDP-N-acetylmuramoyl-L-alanyl-gamma-D-glutamyl-L-lysine <=> UDPMurNAc(oyl-L-Ala-D-gamma-Glu-L-Lys-D-Ala-D-Ala). ATP + UDP-N-acetylmuramoyl-L-alanyl-gamma-D-glutamyl-L-lysine + D-Alanyl-D-alanine <=> ADP + Orthophosphate + UDPMurNAc(oyl-L-Ala-D-gamma-Glu-L-Lys-D-Ala-D-Ala) (R04573, EC 6.3.2.10). Catalysed by UDP-N-acetylmuramoyl-tripeptide--D-alanyl-D-alanine ligase: Mkms_3322, Mkms_4753.
UDPMurNAc(oyl-L-Ala-D-gamma-Glu-L-Lys-D-Ala-D-Ala) <=> MurAc(oyl-L-Ala-D-gamma-Glu-L-Lys-D-Ala-D-Ala)-diphospho-undecaprenol. UDPMurNAc(oyl-L-Ala-D-gamma-Glu-L-Lys-D-Ala-D-Ala) + di-trans,poly-cis-Undecaprenyl phosphate <=> UMP + MurAc(oyl-L-Ala-D-gamma-Glu-L-Lys-D-Ala-D-Ala)-diphospho-undecaprenol (R05629, EC 2.7.8.13). Catalysed by phospho-N-acetylmuramoyl-pentapeptide-transferase: Mkms_3321.
MurAc(oyl-L-Ala-D-gamma-Glu-L-Lys-D-Ala-D-Ala)-diphospho-undecaprenol <=> Undecaprenyl-diphospho-N-acetylmuramoyl-(N-acetylglucosamine)-L-alanyl-gamma-D-glutamyl-L-lysyl-D-alanyl-D-alanine. MurAc(oyl-L-Ala-D-gamma-Glu-L-Lys-D-Ala-D-Ala)-diphospho-undecaprenol + UDP-N-acetyl-alpha-D-glucosamine <=> Undecaprenyl-diphospho-N-acetylmuramoyl-(N-acetylglucosamine)-L-alanyl-gamma-D-glutamyl-L-lysyl-D-alanyl-D-alanine + UDP (R05662, EC 2.4.1.227). Catalysed by UDP-N-acetylglucosamine--N-acetylmuramyl-(pentapeptide) pyrophosphoryl-undecaprenol N-acetylglucosamine transferase: Mkms_3318.
Undecaprenyl-diphospho-N-acetylmuramoyl-(N-acetylglucosamine)-L-alanyl-gamma-D-glutamyl-L-lysyl-D-alanyl-D-alanine <=> Undecaprenyl-diphospho-N-acetylmuramoyl-(N-acetylglucosamine)-L-alanyl-D-isoglutaminyl-L-lysyl-D-alanyl-D-alanine. ATP + Undecaprenyl-diphospho-N-acetylmuramoyl-(N-acetylglucosamine)-L-alanyl-gamma-D-glutamyl-L-lysyl-D-alanyl-D-alanine + Ammonia <=> ADP + Orthophosphate + Undecaprenyl-diphospho-N-acetylmuramoyl-(N-acetylglucosamine)-L-alanyl-D-isoglutaminyl-L-lysyl-D-alanyl-D-alanine (R05030, EC 6.3.5.13). Catalysed by lipid II isoglutaminyl synthase (glutamine-hydrolysing): Mkms_4991; lipid II isoglutaminyl synthase (glutamine-hydrolysing): Mkms_4990.
XTP <=> Xanthosine 5'-phosphate. XTP + H2O <=> Xanthosine 5'-phosphate + Diphosphate (R02720, EC 3.6.1.66). Catalysed by XTP/dITP diphosphohydrolase: Mkms_3917.
5-Hydroxyindoleacetaldehyde <=> Serotonin. Serotonin + H2O + Oxygen <=> 5-Hydroxyindoleacetaldehyde + Ammonia + Hydrogen peroxide (R02908, EC 1.4.3.4). Catalysed by monoamine oxidase: Mkms_1580.
Pantetheine <=> Pantetheine 4'-phosphate. ATP + Pantetheine <=> ADP + Pantetheine 4'-phosphate (R02971, EC 2.7.1.33). Catalysed by type I pantothenate kinase: Mkms_4208; type III pantothenate kinase: Mkms_4846.
3-Mercaptolactate <=> Mercaptopyruvate. 3-Mercaptolactate + NAD+ <=> Mercaptopyruvate + NADH + H+ (R03104, EC 1.1.1.27). Catalysed by L-lactate dehydrogenase: Mkms_0391.
UDP-N-acetylmuramoyl-L-alanine <=> UDP-N-acetylmuramate. ATP + UDP-N-acetylmuramate + L-Alanine <=> ADP + Orthophosphate + UDP-N-acetylmuramoyl-L-alanine (R03193, EC 6.3.2.8). Catalysed by UDP-N-acetylmuramate--alanine ligase: Mkms_3317.
O-Acetyl-L-homoserine <=> L-Cystathionine. O-Acetyl-L-homoserine + L-Cysteine <=> L-Cystathionine + Acetate (R03217, EC 2.5.1.48). Catalysed by cystathionine gamma-synthase: Mkms_4221.
4-Trimethylammoniobutanal <=> 4-Trimethylammoniobutanoate. 4-Trimethylammoniobutanal + NAD+ + H2O <=> 4-Trimethylammoniobutanoate + NADH + H+ (R03283, EC 1.2.1.3). Catalysed by aldehyde dehydrogenase (NAD+): Mkms_0099, Mkms_0227, Mkms_0317, Mkms_1828, Mkms_2054, Mkms_2587, Mkms_3749, Mkms_4482, Mkms_4666.
3-Hydroxyphenylacetate <=> 3,4-Dihydroxyphenylacetate. 3-Hydroxyphenylacetate + Oxygen + NADH + H+ <=> 3,4-Dihydroxyphenylacetate + NAD+ + H2O (R03299, EC 1.14.14.9). Catalysed by 4-hydroxyphenylacetate 3-monooxygenase: Mkms_2661.
2-Carboxy-2,5-dihydro-5-oxofuran-2-acetate <=> 3-Carboxy-cis,cis-muconate (R03307, EC 5.5.1.2). Catalysed by 3-carboxy-cis,cis-muconate cycloisomerase: Mkms_1728, Mkms_1744.
3-Carboxy-cis,cis-muconate <=> 3,4-Dihydroxybenzoate. 3,4-Dihydroxybenzoate + Oxygen <=> 3-Carboxy-cis,cis-muconate (R01631, EC 1.13.11.3). Catalysed by protocatechuate 3,4-dioxygenase, alpha subunit: Mkms_1675, Mkms_1727, Mkms_1743, Mkms_5633; protocatechuate 3,4-dioxygenase, beta subunit: Mkms_1726, Mkms_1742.
3-(2,3-Dihydroxyphenyl)propanoate <=> 2-Hydroxy-6-oxonona-2,4-diene-1,9-dioate. 3-(2,3-Dihydroxyphenyl)propanoate + Oxygen <=> 2-Hydroxy-6-oxonona-2,4-diene-1,9-dioate (R04376, EC 1.13.11.16). Catalysed by 2,3-dihydroxyphenylpropionate 1,2-dioxygenase: Mkms_3858.
2-Carboxy-2,5-dihydro-5-oxofuran-2-acetate <=> 2-Oxo-2,3-dihydrofuran-5-acetate. 2-Carboxy-2,5-dihydro-5-oxofuran-2-acetate <=> 2-Oxo-2,3-dihydrofuran-5-acetate + CO2 (R03470, EC 4.1.1.44). Catalysed by 4-carboxymuconolactone decarboxylase: Mkms_0343, Mkms_4663, Mkms_4879, Mkms_5226; 3-oxoadipate enol-lactonase / 4-carboxymuconolactone decarboxylase: Mkms_1729, Mkms_1745.
Cyanate <=> Carbamate. Cyanate + H+ + HCO3- <=> CO2 + Carbamate (R03546, EC 4.2.1.104). Catalysed by cyanate lyase: Mkms_0731.
Carbamate <=> Carbamoyl phosphate. ATP + Carbamate <=> ADP + Carbamoyl phosphate (R01395, EC 6.3.5.5). Catalysed by carbamoyl-phosphate synthase large subunit: Mkms_2414; carbamoyl-phosphate synthase small subunit: Mkms_2413.
D-Allose 6-phosphate <=> D-Allulose 6-phosphate (R09030, EC 5.3.1.6). Catalysed by ribose 5-phosphate isomerase B: Mkms_2606, Mkms_3672.
L-Selenocysteine <=> L-Alanine + Hydrogen selenide. L-Selenocysteine + Reduced acceptor <=> Hydrogen selenide + L-Alanine + Acceptor (R03599, EC 4.4.1.16). Catalysed by cysteine desulfurase / selenocysteine lyase: Mkms_2484.
Hydrogen selenide <=> Selenophosphoric acid. ATP + Hydrogen selenide + H2O <=> AMP + Selenophosphoric acid + Orthophosphate (R03595, EC 2.7.9.3). Catalysed by selenide, water dikinase: Mkms_5302.
Selenophosphoric acid <=> L-Selenocysteinyl-tRNA(Sec). L-Seryl-tRNA(Sec) + Selenophosphoric acid <=> L-Selenocysteinyl-tRNA(Sec) + Orthophosphate (R08219, EC 2.9.1.1). Catalysed by L-seryl-tRNA(Ser) seleniumtransferase: Mkms_5303.
Aminoacetone <=> Methylglyoxal. Aminoacetone + H2O + Oxygen <=> Methylglyoxal + Ammonia + Hydrogen peroxide (R02529, EC 1.4.3.21, 1.4.3.4). Catalysed by monoamine oxidase: Mkms_1580; primary-amine oxidase: Mkms_2046.
Glutaminyl-tRNA <=> L-Glutamyl-tRNA(Gln). Glutaminyl-tRNA + L-Glutamate + Orthophosphate + ADP <=> L-Glutamyl-tRNA(Gln) + L-Glutamine + ATP + H2O (R03905, EC 6.3.5.7). Catalysed by aspartyl-tRNA(Asn)/glutamyl-tRNA(Gln) amidotransferase subunit A: Mkms_1937; aspartyl-tRNA(Asn)/glutamyl-tRNA(Gln) amidotransferase subunit B: Mkms_1940; aspartyl-tRNA(Asn)/glutamyl-tRNA(Gln) amidotransferase subunit C: Mkms_1936.
3-Hydroxyisovaleryl-CoA <=> 3-Methylcrotonyl-CoA. 3-Hydroxyisovaleryl-CoA <=> 3-Methylcrotonyl-CoA + H2O (R04137, EC 4.2.1.17). Catalysed by enoyl-CoA hydratase: Mkms_1905, Mkms_2490, Mkms_3696, Mkms_4231; 3-hydroxyacyl-CoA dehydrogenase / enoyl-CoA hydratase / 3-hydroxybutyryl-CoA epimerase: Mkms_1539, Mkms_4579.
(2S,3S)-3-Hydroxy-2-methylbutanoyl-CoA <=> 2-Methylacetoacetyl-CoA. (2S,3S)-3-Hydroxy-2-methylbutanoyl-CoA + NAD+ <=> 2-Methylacetoacetyl-CoA + NADH + H+ (R04203, EC 1.1.1.35). Catalysed by 3-hydroxyacyl-CoA dehydrogenase / enoyl-CoA hydratase / 3-hydroxybutyryl-CoA epimerase: Mkms_1539, Mkms_4579.
(2S,3S)-3-Hydroxy-2-methylbutanoyl-CoA <=> 2-Methylbut-2-enoyl-CoA. (2S,3S)-3-Hydroxy-2-methylbutanoyl-CoA <=> 2-Methylbut-2-enoyl-CoA + H2O (R04204, EC 4.2.1.17). Catalysed by enoyl-CoA hydratase: Mkms_1905, Mkms_2490, Mkms_3696, Mkms_4231; 3-hydroxyacyl-CoA dehydrogenase / enoyl-CoA hydratase / 3-hydroxybutyryl-CoA epimerase: Mkms_1539, Mkms_4579.
2-Methylbut-2-enoyl-CoA <=> (S)-2-Methylbutanoyl-CoA. (S)-2-Methylbutanoyl-CoA + Acceptor <=> 2-Methylbut-2-enoyl-CoA + Reduced acceptor (R03172, EC 1.3.8.5, 1.3.8.7). Catalysed by acyl-CoA dehydrogenase: Mkms_0107, Mkms_0222, Mkms_1526, Mkms_1610, Mkms_1627, Mkms_1946, Mkms_2565, Mkms_3243, Mkms_3808, Mkms_3813, Mkms_3817, Mkms_4391, Mkms_5195; short-chain 2-methylacyl-CoA dehydrogenase: Mkms_3702.
3-(3-Hydroxyphenyl)propanoic acid <=> 3-(2,3-Dihydroxyphenyl)propanoate. 3-(3-Hydroxyphenyl)propanoic acid + Oxygen + NADH + H+ <=> 3-(2,3-Dihydroxyphenyl)propanoate + H2O + NAD+ (R06786, EC 1.14.13.127). Catalysed by 3-(3-hydroxy-phenyl)propionate hydroxylase: Mkms_3859.
Phenylpropanoate <=> cis-3-(Carboxy-ethyl)-3,5-cyclo-hexadiene-1,2-diol. Phenylpropanoate + Oxygen + NADH + H+ <=> cis-3-(Carboxy-ethyl)-3,5-cyclo-hexadiene-1,2-diol + NAD+ (R06782, EC 1.14.12.19). Catalysed by 3-phenylpropionate/trans-cinnamate dioxygenase ferredoxin reductase component: Mkms_0922, Mkms_3281.
5-Hydroxyindoleacetaldehyde <=> 5-Hydroxyindoleacetate. 5-Hydroxyindoleacetaldehyde + NAD+ + H2O <=> 5-Hydroxyindoleacetate + H+ + NADH (R04903, EC 1.2.1.3). Catalysed by aldehyde dehydrogenase (NAD+): Mkms_0099, Mkms_0227, Mkms_0317, Mkms_1828, Mkms_2054, Mkms_2587, Mkms_3749, Mkms_4482, Mkms_4666.
5-Hydroxykynurenamine <=> 4,6-Dihydroxyquinoline. 5-Hydroxykynurenamine + H2O + Oxygen <=> 4,6-Dihydroxyquinoline + Ammonia + Hydrogen peroxide + H2O (R04908, EC 1.4.3.4). Catalysed by monoamine oxidase: Mkms_1580.
Se-Methyl-L-selenocysteine <=> Methaneselenol. Se-Methyl-L-selenocysteine + H2O <=> Pyruvate + Ammonia + Methaneselenol (R09366, EC 4.4.1.1). Catalysed by cystathionine gamma-lyase: Mkms_1974.
L-Selenocysteine <=> L-Selenocystathionine. O-Phosphorylhomoserine + L-Selenocysteine <=> L-Selenocystathionine + Orthophosphate (R04944, EC 2.5.1.48). Catalysed by cystathionine gamma-synthase: Mkms_4221.
Selenohomocysteine <=> L-Selenomethionine. Selenohomocysteine + 5-Methyltetrahydropteroyltri-L-glutamate <=> L-Selenomethionine + Tetrahydropteroyltri-L-glutamate (R09365, EC 2.1.1.13). Catalysed by 5-methyltetrahydrofolate--homocysteine methyltransferase: Mkms_3211.
L-Selenomethionine <=> Methaneselenol. L-Selenomethionine + H2O <=> Methaneselenol + Ammonia + 2-Oxobutanoate (R04770, EC 4.4.1.1). Catalysed by cystathionine gamma-lyase: Mkms_1974.
L-Selenomethionine <=> Selenomethionyl-tRNA(Met). ATP + L-Selenomethionine + tRNA(Met) <=> AMP + Diphosphate + Selenomethionyl-tRNA(Met) (R04773, EC 6.1.1.10). Catalysed by methionyl-tRNA synthetase: Mkms_4352.
L-Selenocysteine <=> L-Selenocystathionine. O-Succinyl-L-homoserine + L-Selenocysteine <=> L-Selenocystathionine + Succinate (R04946, EC 2.5.1.48). Catalysed by cystathionine gamma-synthase: Mkms_4221.
trans-3-Chloroacrylic acid <=> trans-3-Chloroallyl aldehyde. trans-3-Chloroallyl aldehyde + H2O <=> trans-3-Chloroacrylic acid + 2 H+ (R05237, EC 1.2.1.3). Catalysed by aldehyde dehydrogenase (NAD+): Mkms_0099, Mkms_0227, Mkms_0317, Mkms_1828, Mkms_2054, Mkms_2587, Mkms_3749, Mkms_4482, Mkms_4666.
trans-3-Chloroallyl aldehyde <=> trans-3-Chloro-2-propene-1-ol. trans-3-Chloro-2-propene-1-ol + NAD+ <=> trans-3-Chloroallyl aldehyde + NADH + H+ (R05233, EC 1.1.1.1). Catalysed by alcohol dehydrogenase: Mkms_0513, Mkms_3287; S-(hydroxymethyl)glutathione dehydrogenase / alcohol dehydrogenase: Mkms_0146, Mkms_4673; acetaldehyde dehydrogenase / alcohol dehydrogenase: Mkms_0206; alcohol dehydrogenase, propanol-preferring: Mkms_1113, Mkms_1759, Mkms_3468.
trans-3-Chloro-2-propene-1-ol <=> trans-1,3-Dichloropropene. trans-1,3-Dichloropropene + H2O <=> trans-3-Chloro-2-propene-1-ol + Hydrochloric acid (R05367, EC 3.8.1.5). Catalysed by haloalkane dehalogenase: Mkms_5037.
cis-3-Chloroacrylic acid <=> cis-3-Chloroallyl aldehyde. cis-3-Chloroallyl aldehyde + H2O <=> cis-3-Chloroacrylic acid + 2 H+ (R05238, EC 1.2.1.3). Catalysed by aldehyde dehydrogenase (NAD+): Mkms_0099, Mkms_0227, Mkms_0317, Mkms_1828, Mkms_2054, Mkms_2587, Mkms_3749, Mkms_4482, Mkms_4666.
cis-3-Chloroallyl aldehyde <=> cis-3-Chloro-2-propene-1-ol. cis-3-Chloro-2-propene-1-ol + NAD+ <=> cis-3-Chloroallyl aldehyde + NADH + H+ (R05234, EC 1.1.1.1). Catalysed by alcohol dehydrogenase: Mkms_0513, Mkms_3287; S-(hydroxymethyl)glutathione dehydrogenase / alcohol dehydrogenase: Mkms_0146, Mkms_4673; acetaldehyde dehydrogenase / alcohol dehydrogenase: Mkms_0206; alcohol dehydrogenase, propanol-preferring: Mkms_1113, Mkms_1759, Mkms_3468.
cis-3-Chloro-2-propene-1-ol <=> cis-1,3-Dichloropropene. cis-1,3-Dichloropropene + H2O <=> cis-3-Chloro-2-propene-1-ol + Hydrochloric acid (R05368, EC 3.8.1.5). Catalysed by haloalkane dehalogenase: Mkms_5037.
Chloroacetic acid <=> Chloroacetaldehyde. Chloroacetaldehyde + NAD+ + H2O <=> Chloroacetic acid + NADH + H+ (R05286, EC 1.2.1.3). Catalysed by aldehyde dehydrogenase (NAD+): Mkms_0099, Mkms_0227, Mkms_0317, Mkms_1828, Mkms_2054, Mkms_2587, Mkms_3749, Mkms_4482, Mkms_4666.
2-Chloroethanol <=> 1,2-Dichloroethane. 1,2-Dichloroethane + H2O <=> 2-Chloroethanol + Hydrochloric acid (R05284, EC 3.8.1.5). Catalysed by haloalkane dehalogenase: Mkms_5037.
Chloroacetic acid <=> Glycolate. Chloroacetic acid + H2O <=> Glycolate + Hydrochloric acid (R05287, EC 3.8.1.2). Catalysed by 2-haloacid dehalogenase: Mkms_0102.
Adipyl-CoA <=> 5-Carboxy-2-pentenoyl-CoA. Adipyl-CoA + FAD <=> 5-Carboxy-2-pentenoyl-CoA + FADH2 (R06943, EC 1.3.99.-). Catalysed by acyl-CoA dehydrogenase: Mkms_1803.
cis-2-Chloro-4-carboxymethylenebut-2-en-1,4-olide <=> 2-Chloromaleylacetate. cis-2-Chloro-4-carboxymethylenebut-2-en-1,4-olide + H2O <=> 2-Chloromaleylacetate (R05511, EC 3.1.1.45). Catalysed by carboxymethylenebutenolidase: Mkms_2544.
Cobalt-precorrin 3 <=> Cobalt-precorrin 4. Cobalt-precorrin 3 + S-Adenosyl-L-methionine <=> Cobalt-precorrin 4 + S-Adenosyl-L-homocysteine (R05809, EC 2.1.1.131). Catalysed by precorrin-2 C20-methyltransferase / precorrin-3B C17-methyltransferase: Mkms_2532.
Phenanthrene <=> (+)-cis-3,4-Dihydrophenanthrene-3,4-diol. Phenanthrene + NADH + H+ + Oxygen <=> (+)-cis-3,4-Dihydrophenanthrene-3,4-diol + NAD+ (R05843, EC 1.13.11.-). Catalysed by PAH dioxygenase large subunit: Mkms_1668, Mkms_5626; PAH dioxygenase small subunit: Mkms_1660, Mkms_1667, Mkms_5621, Mkms_5625.
(+)-cis-3,4-Dihydrophenanthrene-3,4-diol <=> Phenanthrene-3,4-diol. (+)-cis-3,4-Dihydrophenanthrene-3,4-diol + NAD+ <=> Phenanthrene-3,4-diol + NADH + H+ (R04151, EC 1.3.1.49). Catalysed by cis-3,4-dihydrophenanthrene-3,4-diol dehydrogenase: Mkms_1714, Mkms_5615.
Phenanthrene-3,4-diol <=> 2-Hydroxy-2H-benzo[h]chromene-2-carboxylate. Phenanthrene-3,4-diol + Oxygen <=> 2-Hydroxy-2H-benzo[h]chromene-2-carboxylate (R05650, EC 1.13.11.-). Catalysed by extradiol dioxygenase: Mkms_1656, Mkms_1715, Mkms_5616.
L-Allothreonine <=> Glycine. L-Allothreonine <=> Glycine + Acetaldehyde (R06171, EC 4.1.2.48). Catalysed by threonine aldolase: Mkms_5352.
(R,R)-Tartaric acid <=> 2-Hydroxy-3-oxosuccinate. (R,R)-Tartaric acid + NAD+ <=> 2-Hydroxy-3-oxosuccinate + NADH + H+ (R06180, EC 1.1.1.93). Catalysed by tartrate dehydrogenase/decarboxylase / D-malate dehydrogenase: Mkms_2618.
4'-Hydroxyacetophenone <=> 4-Hydroxyphenyl acetate. 4'-Hydroxyacetophenone + NADPH + H+ + Oxygen <=> 4-Hydroxyphenyl acetate + NADP+ + H2O (R06892, EC 1.14.13.84). Catalysed by 4-hydroxyacetophenone monooxygenase: Mkms_1541, Mkms_2784.
2-Fluorobenzoate <=> 2-Fluorocyclohexadiene-cis,cis-1,2-diol-1-carboxylate. 2-Fluorobenzoate + NADH + H+ + Oxygen <=> 2-Fluorocyclohexadiene-cis,cis-1,2-diol-1-carboxylate + NAD+ (R08100, EC 1.14.12.10). Catalysed by benzoate/toluate 1,2-dioxygenase subunit alpha: Mkms_1391; benzoate/toluate 1,2-dioxygenase subunit beta: Mkms_1390; benzoate/toluate 1,2-dioxygenase reductase component: Mkms_1389.
3-Fluorobenzoate <=> 5-Fluorocyclohexadiene-cis,cis-1,2-diol-1-carboxylate. 3-Fluorobenzoate + NADH + H+ + Oxygen <=> 5-Fluorocyclohexadiene-cis,cis-1,2-diol-1-carboxylate + NAD+ (R08109, EC 1.14.12.10). Catalysed by benzoate/toluate 1,2-dioxygenase subunit alpha: Mkms_1391; benzoate/toluate 1,2-dioxygenase subunit beta: Mkms_1390; benzoate/toluate 1,2-dioxygenase reductase component: Mkms_1389.
4-Fluorocatechol <=> 3-Fluoro-cis,cis-muconate. 4-Fluorocatechol + Oxygen <=> 3-Fluoro-cis,cis-muconate (R08115, EC 1.13.11.1). Catalysed by catechol 1,2-dioxygenase: Mkms_1394.
4-Fluoromuconolactone <=> 2-Maleylacetate. 4-Fluoromuconolactone + H2O <=> 2-Maleylacetate + Hydrofluoric acid (R08121, EC 3.1.1.45). Catalysed by carboxymethylenebutenolidase: Mkms_2544.
4-Fluorobenzoate <=> 4-Fluorocyclohexadiene-cis,cis-1,2-diol-1-carboxylate. 4-Fluorobenzoate + NADH + H+ + Oxygen <=> 4-Fluorocyclohexadiene-cis,cis-1,2-diol-1-carboxylate + NAD+ (R08110, EC 1.14.12.10). Catalysed by benzoate/toluate 1,2-dioxygenase subunit alpha: Mkms_1391; benzoate/toluate 1,2-dioxygenase subunit beta: Mkms_1390; benzoate/toluate 1,2-dioxygenase reductase component: Mkms_1389.
Biotin sulfoxide <=> Biotin. Biotin sulfoxide + NADPH + H+ <=> Biotin + NADP+ + H2O (R10127, EC 1.-.-.-). Catalysed by biotin/methionine sulfoxide reductase: Mkms_2212.
Propan-2-ol <=> Acetone. Propan-2-ol + NAD+ <=> Acetone + NADH + H+ (R10703, EC 1.1.1.-). Catalysed by alcohol dehydrogenase: Mkms_1089.
(S)-2-Aminobutanoate <=> 2-Oxobutanoate. (S)-2-Aminobutanoate + 2-Oxoglutarate <=> 2-Oxobutanoate + L-Glutamate (R10991, EC 2.6.1.42). Catalysed by branched-chain amino acid aminotransferase: Mkms_3370.
(S)-2-Aminobutanoate <=> gamma-L-Glutamyl-L-2-aminobutyrate. ATP + L-Glutamate + (S)-2-Aminobutanoate <=> ADP + Orthophosphate + gamma-L-Glutamyl-L-2-aminobutyrate (R10993, EC 6.3.2.2). Catalysed by glutamate---cysteine ligase: Mkms_4971.
Triacylated phosphatidyl-myo-inositol tetramannoside <=> Triacylated phosphatidyl-myo-inositol pentamannoside. beta-D-Mannosylphosphodecaprenol + Triacylated phosphatidyl-myo-inositol tetramannoside <=> Decaprenol phosphate + Triacylated phosphatidyl-myo-inositol pentamannoside (R11997, EC 2.4.1.-). Catalysed by alpha-1,2-mannosyltransferase: Mkms_0477, Mkms_0478, Mkms_0479, Mkms_4120.
Bilirubin <=> Biliverdin. Bilirubin + Oxidised coenzyme F420-(gamma-Glu)n <=> Biliverdin + Reduced coenzyme F420-(gamma-Glu)n (R12481, EC 1.3.98.-). Catalysed by F420H(2)-dependent biliverdin reductase: Mkms_2526.
Triuret <=> 1-Carboxybiuret. Triuret + H2O <=> 1-Carboxybiuret + Ammonia (R13636, EC 3.5.2.-). Catalysed by triuret hydrolase: Mkms_2809.
Acyl-[acyl-carrier protein] + Malonyl-[acyl-carrier protein] <=> 3-Oxoacyl-[acyl-carrier protein] + CO2 + Acyl-carrier protein (R02768, EC 2.3.1.179). Catalysed by 3-oxoacyl-[acyl-carrier-protein] synthase II: Mkms_0798.
1,3,4,6-Tetrachloro-1,4-cyclohexadiene + H2O <=> 2,4,5-Trichloro-2,5-cyclohexadiene-1-ol + Hydrochloric acid (R05369, EC 3.8.1.5). Catalysed by haloalkane dehalogenase: Mkms_5037.
2,4,5-Trichloro-2,5-cyclohexadiene-1-ol + H2O <=> 2,5-Dichloro-2,5-cyclohexadiene-1,4-diol + Hydrochloric acid (R05370, EC 3.8.1.5). Catalysed by haloalkane dehalogenase: Mkms_5037.

[Other genes on the map]
Mkms_4214: nuclear transport factor 2 [K01822; EC 5.3.3.1]
Mkms_4674: nuclear transport factor 2 [K01822; EC 5.3.3.1]
Mkms_3956: ATP synthase F0, [K02108]
Mkms_3954: H+-transporting two-sector ATPase, B/B' subunit [K02109]
Mkms_3955: ATP synthase F0 subcomplex [K02110]
Mkms_3952: ATP synthase F1 subcomplex alpha subunit [K02111; EC 7.1.2.2, 7.2.2.1]
Mkms_3950: ATP synthase F1, beta subunit [K02112; EC 7.1.2.2, 7.2.2.1]
Mkms_3953: ATP synthase F0 subcomplex [K02113]
Mkms_3949: ATP synthase F1, epsilon subunit [K02114]
Mkms_3951: ATP synthase F1 subcomplex gamma subunit [K02115]
Mkms_1899: Cytochrome-c oxidase [K02274; EC 7.1.1.9]
Mkms_3501: Cytochrome-c oxidase [K02274; EC 7.1.1.9]
Mkms_5670: Cytochrome-c oxidase [K02274; EC 7.1.1.9]
Mkms_3360: cytochrome c oxidase, subunit II [K02275; EC 7.1.1.9]
Mkms_3353: cytochrome c oxidase, subunit III [K02276; EC 7.1.1.9]
Mkms_5662: cytochrome c oxidase, subunit III [K02276; EC 7.1.1.9]
Mkms_3896: ferredoxin [K02639]
Mkms_3324: Peptidoglycan glycosyltransferase [K03587; EC 3.4.16.4]
Mkms_0721: FAD-dependent pyridine nucleotide-disulfide oxidoreductase [K03885; EC 1.6.5.9]
Mkms_2845: NADH dehydrogenase [K03885; EC 1.6.5.9]
Mkms_2925: FAD-dependent pyridine nucleotide-disulfide oxidoreductase [K03885; EC 1.6.5.9]
Mkms_4354: FAD-dependent pyridine nucleotide-disulfide oxidoreductase [K03885; EC 1.6.5.9]
Mkms_4356: FAD-dependent pyridine nucleotide-disulfide oxidoreductase [K03885; EC 1.6.5.9]
Mkms_3354: menaquinol-cytochrome c reductase cytochrome c1 subunit precursor [K03889; EC 7.1.1.8]
Mkms_3355: menaquinol-cytochrome c reductase iron-sulfur subunit precursor [K03890; EC 7.1.1.8]
Mkms_3356: menaquinol-cytochrome c reductase cytochrome b subunit precursor [K03891; EC 7.1.1.8]
Mkms_0025: cell elongation-specific peptidoglycan D,D-transpeptidase [K05364]
Mkms_1233: Serine-type D-Ala-D-Ala carboxypeptidase [K07258; EC 3.4.16.4]
Mkms_2007: peptidase S11, D-alanyl-D-alanine carboxypeptidase 1 [K07258; EC 3.4.16.4]
Mkms_2008: Serine-type D-Ala-D-Ala carboxypeptidase [K07258; EC 3.4.16.4]
Mkms_4864: D-alanyl-D-alanine carboxypeptidase/D-alanyl-D-alanine-endopeptidase [K07259; EC 3.4.16.4, 3.4.21.-]
Mkms_0352: peptidase M15B and M15C, D,D-carboxypeptidase VanY/endolysin [K07260; EC 3.4.17.14]
Mkms_5090: putative conserved transmembrane protein [K13686; EC 2.4.2.46]
Mkms_5104: conserved hypothetical protein [K13687; EC 2.4.2.-]
Mkms_0411: fatty acid desaturase [K22769; EC 1.14.19.-]
Mkms_1276: fatty acid desaturase [K22769; EC 1.14.19.-]
Mkms_1377: fatty acid desaturase [K22769; EC 1.14.19.-]
Mkms_2315: fatty acid desaturase [K22769; EC 1.14.19.-]
Mkms_1275: Oxidoreductase FAD-binding domain protein [K22770]
Mkms_1376: ferredoxin [K22770]
Mkms_2316: ferredoxin [K22770]
Mkms_3359: putative conserved integral membrane protein [K27109; EC 7.1.1.9]
Mkms_1335: cell envelope-related transcriptional attenuator [K27775]

[Modules complete in this genome]
Valine/isoleucine biosynthesis, pyruvate => valine / 2-oxobutanoate => isoleucine (M00019)
Serine biosynthesis, glycerate-3P => serine (M00020)
Shikimate pathway, phosphoenolpyruvate + erythrose-4P => chorismate (M00022)
GABA (gamma-Aminobutyrate) shunt (M00027)
C10-C20 isoprenoid biosynthesis, bacteria (M00364)
C10-C20 isoprenoid biosynthesis, archaea (M00365)
Histidine biosynthesis, PRPP => histidine (M00026)
Ornithine biosynthesis, glutamate => ornithine (M00028)
Methionine degradation (M00035)
De novo purine biosynthesis, PRPP + glutamine => IMP (M00048)
Adenine ribonucleotide biosynthesis, IMP => ADP,ATP (M00049)
Guanine ribonucleotide biosynthesis, IMP => GDP,GTP (M00050)
Pyrimidine ribonucleotide biosynthesis, UMP => UDP/UTP,CDP/CTP (M00052)
Ectoine biosynthesis, aspartate => ectoine (M00033)
Deoxyribonucleotide biosynthesis, ADP/GDP/CDP/UDP => dATP/dGTP/dCTP/dUTP (M00053)
beta-Oxidation, acyl-CoA synthesis (M00086)
Cysteine biosynthesis, homocysteine + serine => cysteine (M00338)
Succinate dehydrogenase, prokaryotes (M00149)
Citrate cycle, first carbon oxidation, oxaloacetate => 2-oxoglutarate (M00010)
Citrate cycle, second carbon oxidation, 2-oxoglutarate => oxaloacetate (M00011)
Glycolysis, core module involving three-carbon compounds (M00002)
Gluconeogenesis, oxaloacetate => fructose-6P (M00003)
Pentose phosphate pathway (Pentose phosphate cycle) (M00004)
PRPP biosynthesis, ribose-5P => PRPP (M00005)
Pentose phosphate pathway, oxidative phase, glucose-6P => ribulose-5P (M00006)
Glycolysis (Embden-Meyerhof pathway), glucose => pyruvate (M00001)
NAD biosynthesis, aspartate => quinolinate => NAD (M00115)
Pantothenate biosynthesis, valine/L-aspartate => pantothenate (M00119)
Pentose phosphate pathway, non-oxidative phase, fructose-6P => ribose-5P (M00007)
Proline biosynthesis, glutamate => proline (M00015)
Lysine biosynthesis, succinyl-DAP pathway, aspartate => lysine (M00016)
Threonine biosynthesis, aspartate => homoserine => threonine (M00018)
Coenzyme A biosynthesis, pantothenate => CoA (M00120)
Cobalamin biosynthesis, cobyrinate a,c-diamide => cobalamin (M00122)
Biotin biosynthesis, pimeloyl-ACP/CoA => biotin (M00123)
C5 isoprenoid biosynthesis, non-mevalonate pathway (M00096)
Lycopene biosynthesis, geranylgeranyl-PP => lycopene (M00097)
Propanoyl-CoA metabolism, propanoyl-CoA => succinyl-CoA (M00741)
Assimilatory sulfate reduction, sulfate => H2S (M00176)
Trans-cinnamate degradation, trans-cinnamate => acetyl-CoA (M00545)
Cytochrome bc1 complex respiratory unit (M00151)
Cytochrome c oxidase, prokaryotes (M00155)
UDP-Glc biosynthesis, Glc => UDP-Glc (M00549)
Betaine biosynthesis, choline => betaine (M00555)
Glycine cleavage system (M00621)
Dissimilatory nitrate reduction, nitrate => ammonia (M00530)
Isoleucine biosynthesis, threonine => 2-oxobutanoate => isoleucine (M00570)
F-type ATPase, prokaryotes and chloroplasts (M00157)
Phosphate acetyltransferase-acetate kinase pathway, acetyl-CoA => acetate (M00579)
Leucine biosynthesis, 2-oxoisovalerate => 2-oxoisocaproate (M00432)
Fatty acid biosynthesis, initiation (M00082)
Fatty acid biosynthesis, elongation (M00083)
Pyruvate oxidation, pyruvate => acetyl-CoA (M00307)
Phthalate degradation, phthalate => protocatechuate (M00636)
beta-Oxidation (M00087)
Phosphatidylethanolamine (PE) biosynthesis, PA => PS => PE (M00093)
Arginine biosynthesis, ornithine => arginine (M00844)
Siroheme biosynthesis, glutamyl-tRNA => siroheme (M00846)
dTDP-L-Rha biosynthesis, Glc-1P => dTDP-L-Rha (M00793)
Glycogen biosynthesis, glucose-1P => glycogen/starch (M00854)
Lipoic acid biosynthesis, plants and bacteria, octanoyl-ACP => dihydrolipoyl-E2/H (M00881)
Pyrimidine deoxyribonucleotide biosynthesis, UDP => dTTP (M00938)
Proline degradation, proline => glutamate (M00970)
Proline metabolism (M00972)
Heme biosynthesis, bacteria, glutamyl-tRNA => coproporphyrin III => heme (M00926)
UDP-GlcNAc biosynthesis, prokaryotes, Fru-6P => UDP-GlcNAc (M00909)
Adenine ribonucleotide degradation, AMP => Urate (M00958)
Pyridoxal phosphate biosynthesis, R5P + glyceraldehyde-3P + glutamine => pyridoxal-P (M00916)
UDP-MurNAc biosynthesis, Fru-6P => UDP-MurNAc (M00995)
GDP-L-Fuc biosynthesis, GDP-Man => GDP-L-Fuc (M01016)
UDP-GlcA/GalA biosynthesis, UDP-Glc => UDP-GlcA => UDP-GalA (M00999)
Ergothioneine biosynthesis, bacteria, histidine => ergothioneine (M01062)
Ornithine-ammonia cycle (M00978)
Galactofuranan biosynthesis, decaprenyl phosphate + UDP-GlcNAc (+ dTDP-Rha/UDP-Galf) => GL-5 (M00888)
Mycolic acid biosynthesis, meromycolic acid + alpha-carboxyacyl-CoA + trehalose => TMM => TDM/mAGP/GMM (M00887)
UDP-Galf biosynthesis, UDP-Glc => UDP-Galf (M01004)
GDP-Man biosynthesis, Fru-6P => GDP-Man (M01000)
